ecoli_k12 (kshitijtandon/fisabio-gapseq-workshop): UTP and CTP dephosphorylation II
Organism: an organism or community that the file does not name
7 reactions and 66 genes.

- H2O + ATP → Phosphate + H+ + ADP in the cytosol. ATP phosphohydrolase (protein-secreting) (EC 7.1.2.2, 3.6.3.14), encoded by (NP_414796.2 or NP_415376.4 or NP_415644.1 or NP_416917.1) and (NP_414864.1 or NP_415047.1 or NP_415120.1 or NP_415185.1 or NP_415315.4 or NP_415330.1 or NP_415341.1 or NP_415350.2 or NP_415385.1 or NP_415469.1 or NP_415763.1 or NP_415806.1 or NP_415807.1 or NP_415958.1 or NP_416000.1 or NP_416001.1 or NP_416030.1 or NP_416197.1 or NP_416413.1 or NP_416427.1 or NP_416451.1 or NP_416654.1 or NP_416685.1 or NP_416809.1 or NP_416986.4 or NP_417042.1 or NP_417211.1 or NP_417593.4 or NP_417737.1 or NP_417811.1 or NP_417907.2 or NP_417911.4 or NP_417912.1 or NP_417997.1 or NP_417998.1 or NP_418024.1 or NP_418205.1 or NP_418304.1 or NP_418432.1 or NP_418459.1 or NP_418511.1 or NP_418530.1 or NP_418707.1 or NP_418808.1 or YP_025300.1 or YP_026225.1 or YP_026286.1) and (NP_414982.1 or NP_414983.1 or NP_415434.1 or NP_418190.1 or NP_418194.1) and NP_415284.1 and (NP_415286.1 or NP_418181.1) and NP_415406.1 and NP_415407.1 and NP_418187.1 and NP_418188.1 and NP_418189.1 and NP_418191.1.
- H2O + UTP → Phosphate + H+ + UDP in the cytosol. UTP phosphohydrolase (EC 3.6.1.15), no gene assigned.
- H2O + GTP → Phosphate + H+ + GDP in the cytosol. GTP phosphohydrolase (vesicle-releasing) (EC 3.6.1.15), no gene assigned.
- NH3 + ATP + UTP → Phosphate + 2 H+ + ADP + CTP in the cytosol. UTP:ammonia ligase(ADP-forming) (EC 6.3.4.2), encoded by NP_417260.1.
- H2O + CTP → Phosphate + H+ + CDP in the cytosol. CTP phosphohydrolase (EC 3.6.1.15), no gene assigned.
- H2O + ATP + L-Glutamine + UTP → Phosphate + 2 H+ + ADP + L-Glutamate + CTP in the cytosol. UTP:L-glutamine amido-ligase (ADP-forming) (EC 6.3.4.2), encoded by NP_417260.1.
- H2O + ITP → Phosphate + H+ + IDP in the cytosol. ITP phosphohydrolase (EC 3.6.1.15), no gene assigned.

Genes: NP_414796.2, NP_415376.4, NP_415644.1, NP_416917.1, NP_414864.1, NP_415047.1, NP_415120.1, NP_415185.1, NP_415315.4, NP_415330.1, NP_415341.1, NP_415350.2, NP_415385.1, NP_415469.1, NP_415763.1, NP_415806.1, NP_415807.1, NP_415958.1, NP_416000.1, NP_416001.1, NP_416030.1, NP_416197.1, NP_416413.1, NP_416427.1, NP_416451.1, NP_416654.1, NP_416685.1, NP_416809.1, NP_416986.4, NP_417042.1, NP_417211.1, NP_417593.4, NP_417737.1, NP_417811.1, NP_417907.2, NP_417911.4, NP_417912.1, NP_417997.1, NP_417998.1, NP_418024.1, NP_418205.1, NP_418304.1, NP_418432.1, NP_418459.1, NP_418511.1, NP_418530.1, NP_418707.1, NP_418808.1, YP_025300.1, YP_026225.1, YP_026286.1, NP_414982.1, NP_414983.1, NP_415434.1, NP_418190.1, NP_418194.1, NP_415284.1, NP_415286.1, NP_418181.1, NP_415406.1, NP_415407.1, NP_418187.1, NP_418188.1, NP_418189.1, NP_418191.1, NP_417260.1